Diacylglycerol O-acyltransferase 1 (gene DGAT1, UniProt O75907, HMDBP00243, locus 8q24.3); also called ACAT-related gene product 1, Diglyceride acyltransferase, Acyl-CoA retinol O-fatty-acyltransferase, ARAT, Retinol O-fatty-acyltransferase (part 30 of 114)

Organism: Homo sapiens

Pathways
De Novo Triacylglycerol Biosynthesis TG(18:3(9Z,12Z,15Z)/14:1(9Z)/18:3(9Z,12Z,15Z)) (SMP25663); De Novo Triacylglycerol Biosynthesis TG(18:3(9Z,12Z,15Z)/14:1(9Z)/18:4(6Z,9Z,12Z,15Z)) (SMP25664); De Novo Triacylglycerol Biosynthesis TG(18:3(9Z,12Z,15Z)/14:1(9Z)/20:4(8Z,11Z,14Z,17Z)) (SMP25665); De Novo Triacylglycerol Biosynthesis TG(18:3(9Z,12Z,15Z)/14:1(9Z)/20:5(5Z,8Z,11Z,14Z,17Z)) (SMP25666); De Novo Triacylglycerol Biosynthesis TG(18:3(9Z,12Z,15Z)/14:1(9Z)/22:5(7Z,10Z,13Z,16Z,19Z)) (SMP25667); De Novo Triacylglycerol Biosynthesis TG(18:3(9Z,12Z,15Z)/14:1(9Z)/22:6(4Z,7Z,10Z,13Z,16Z,19Z)) (SMP25668); De Novo Triacylglycerol Biosynthesis TG(18:3(9Z,12Z,15Z)/15:0/18:3(9Z,12Z,15Z)) (SMP25630); De Novo Triacylglycerol Biosynthesis TG(18:3(9Z,12Z,15Z)/15:0/18:4(6Z,9Z,12Z,15Z)) (SMP25631); De Novo Triacylglycerol Biosynthesis TG(18:3(9Z,12Z,15Z)/15:0/20:4(8Z,11Z,14Z,17Z)) (SMP25632); De Novo Triacylglycerol Biosynthesis TG(18:3(9Z,12Z,15Z)/15:0/20:5(5Z,8Z,11Z,14Z,17Z)) (SMP25633); De Novo Triacylglycerol Biosynthesis TG(18:3(9Z,12Z,15Z)/15:0/22:5(7Z,10Z,13Z,16Z,19Z)) (SMP25634); De Novo Triacylglycerol Biosynthesis TG(18:3(9Z,12Z,15Z)/15:0/22:6(4Z,7Z,10Z,13Z,16Z,19Z)) (SMP25635); De Novo Triacylglycerol Biosynthesis TG(18:3(9Z,12Z,15Z)/16:0/18:3(9Z,12Z,15Z)) (SMP16112); De Novo Triacylglycerol Biosynthesis TG(18:3(9Z,12Z,15Z)/16:0/18:4(6Z,9Z,12Z,15Z)) (SMP25636); De Novo Triacylglycerol Biosynthesis TG(18:3(9Z,12Z,15Z)/16:0/20:4(8Z,11Z,14Z,17Z)) (SMP25637); De Novo Triacylglycerol Biosynthesis TG(18:3(9Z,12Z,15Z)/16:0/20:5(5Z,8Z,11Z,14Z,17Z)) (SMP25638); De Novo Triacylglycerol Biosynthesis TG(18:3(9Z,12Z,15Z)/16:0/22:5(7Z,10Z,13Z,16Z,19Z)) (SMP25639); De Novo Triacylglycerol Biosynthesis TG(18:3(9Z,12Z,15Z)/16:0/22:6(4Z,7Z,10Z,13Z,16Z,19Z)) (SMP16113); De Novo Triacylglycerol Biosynthesis TG(18:3(9Z,12Z,15Z)/16:1(9Z)/18:3(9Z,12Z,15Z)) (SMP25669); De Novo Triacylglycerol Biosynthesis TG(18:3(9Z,12Z,15Z)/16:1(9Z)/18:4(6Z,9Z,12Z,15Z)) (SMP25670); De Novo Triacylglycerol Biosynthesis TG(18:3(9Z,12Z,15Z)/16:1(9Z)/20:4(8Z,11Z,14Z,17Z)) (SMP25671); De Novo Triacylglycerol Biosynthesis TG(18:3(9Z,12Z,15Z)/16:1(9Z)/20:5(5Z,8Z,11Z,14Z,17Z)) (SMP25672); De Novo Triacylglycerol Biosynthesis TG(18:3(9Z,12Z,15Z)/16:1(9Z)/22:5(7Z,10Z,13Z,16Z,19Z)) (SMP25673); De Novo Triacylglycerol Biosynthesis TG(18:3(9Z,12Z,15Z)/16:1(9Z)/22:6(4Z,7Z,10Z,13Z,16Z,19Z)) (SMP25674); De Novo Triacylglycerol Biosynthesis TG(18:3(9Z,12Z,15Z)/18:0/18:3(9Z,12Z,15Z)) (SMP16114); De Novo Triacylglycerol Biosynthesis TG(18:3(9Z,12Z,15Z)/18:0/18:4(6Z,9Z,12Z,15Z)) (SMP25640); De Novo Triacylglycerol Biosynthesis TG(18:3(9Z,12Z,15Z)/18:0/20:4(8Z,11Z,14Z,17Z)) (SMP25641); De Novo Triacylglycerol Biosynthesis TG(18:3(9Z,12Z,15Z)/18:0/20:5(5Z,8Z,11Z,14Z,17Z)) (SMP25642); De Novo Triacylglycerol Biosynthesis TG(18:3(9Z,12Z,15Z)/18:0/22:5(7Z,10Z,13Z,16Z,19Z)) (SMP25643); De Novo Triacylglycerol Biosynthesis TG(18:3(9Z,12Z,15Z)/18:0/22:6(4Z,7Z,10Z,13Z,16Z,19Z)) (SMP25644); De Novo Triacylglycerol Biosynthesis TG(18:3(9Z,12Z,15Z)/18:1(11Z)/18:3(9Z,12Z,15Z)) (SMP16115); De Novo Triacylglycerol Biosynthesis TG(18:3(9Z,12Z,15Z)/18:1(11Z)/18:4(6Z,9Z,12Z,15Z)) (SMP25675); De Novo Triacylglycerol Biosynthesis TG(18:3(9Z,12Z,15Z)/18:1(11Z)/20:4(8Z,11Z,14Z,17Z)) (SMP25676); De Novo Triacylglycerol Biosynthesis TG(18:3(9Z,12Z,15Z)/18:1(11Z)/20:5(5Z,8Z,11Z,14Z,17Z)) (SMP25677); De Novo Triacylglycerol Biosynthesis TG(18:3(9Z,12Z,15Z)/18:1(11Z)/22:5(7Z,10Z,13Z,16Z,19Z)) (SMP25678); De Novo Triacylglycerol Biosynthesis TG(18:3(9Z,12Z,15Z)/18:1(11Z)/22:6(4Z,7Z,10Z,13Z,16Z,19Z)) (SMP25679); De Novo Triacylglycerol Biosynthesis TG(18:3(9Z,12Z,15Z)/18:1(9Z)/18:3(9Z,12Z,15Z)) (SMP16116); De Novo Triacylglycerol Biosynthesis TG(18:3(9Z,12Z,15Z)/18:1(9Z)/18:4(6Z,9Z,12Z,15Z)) (SMP25680); De Novo Triacylglycerol Biosynthesis TG(18:3(9Z,12Z,15Z)/18:1(9Z)/20:4(8Z,11Z,14Z,17Z)) (SMP25681); De Novo Triacylglycerol Biosynthesis TG(18:3(9Z,12Z,15Z)/18:1(9Z)/20:5(5Z,8Z,11Z,14Z,17Z)) (SMP16117); De Novo Triacylglycerol Biosynthesis TG(18:3(9Z,12Z,15Z)/18:1(9Z)/22:5(7Z,10Z,13Z,16Z,19Z)) (SMP16118); De Novo Triacylglycerol Biosynthesis TG(18:3(9Z,12Z,15Z)/18:1(9Z)/22:6(4Z,7Z,10Z,13Z,16Z,19Z)) (SMP16119); De Novo Triacylglycerol Biosynthesis TG(18:3(9Z,12Z,15Z)/18:2(9Z,12Z)/18:3(9Z,12Z,15Z)) (SMP16120); De Novo Triacylglycerol Biosynthesis TG(18:3(9Z,12Z,15Z)/18:2(9Z,12Z)/18:4(6Z,9Z,12Z,15Z)) (SMP25706); De Novo Triacylglycerol Biosynthesis TG(18:3(9Z,12Z,15Z)/18:2(9Z,12Z)/20:4(8Z,11Z,14Z,17Z)) (SMP25707); De Novo Triacylglycerol Biosynthesis TG(18:3(9Z,12Z,15Z)/18:2(9Z,12Z)/20:5(5Z,8Z,11Z,14Z,17Z)) (SMP16121); De Novo Triacylglycerol Biosynthesis TG(18:3(9Z,12Z,15Z)/18:2(9Z,12Z)/22:5(7Z,10Z,13Z,16Z,19Z)) (SMP16122); De Novo Triacylglycerol Biosynthesis TG(18:3(9Z,12Z,15Z)/18:2(9Z,12Z)/22:6(4Z,7Z,10Z,13Z,16Z,19Z)) (SMP16123); De Novo Triacylglycerol Biosynthesis TG(18:3(9Z,12Z,15Z)/18:3(6Z,9Z,12Z)/18:3(9Z,12Z,15Z)) (SMP25708); De Novo Triacylglycerol Biosynthesis TG(18:3(9Z,12Z,15Z)/18:3(6Z,9Z,12Z)/18:4(6Z,9Z,12Z,15Z)) (SMP25709); De Novo Triacylglycerol Biosynthesis TG(18:3(9Z,12Z,15Z)/18:3(6Z,9Z,12Z)/20:4(8Z,11Z,14Z,17Z)) (SMP25710); De Novo Triacylglycerol Biosynthesis TG(18:3(9Z,12Z,15Z)/18:3(6Z,9Z,12Z)/20:5(5Z,8Z,11Z,14Z,17Z)) (SMP25711); De Novo Triacylglycerol Biosynthesis TG(18:3(9Z,12Z,15Z)/18:3(6Z,9Z,12Z)/22:5(7Z,10Z,13Z,16Z,19Z)) (SMP25712); De Novo Triacylglycerol Biosynthesis TG(18:3(9Z,12Z,15Z)/18:3(6Z,9Z,12Z)/22:6(4Z,7Z,10Z,13Z,16Z,19Z)) (SMP25713); De Novo Triacylglycerol Biosynthesis TG(18:3(9Z,12Z,15Z)/18:3(9Z,12Z,15Z)/18:3(9Z,12Z,15Z)) (SMP25734); De Novo Triacylglycerol Biosynthesis TG(18:3(9Z,12Z,15Z)/18:3(9Z,12Z,15Z)/18:4(6Z,9Z,12Z,15Z)) (SMP25735); De Novo Triacylglycerol Biosynthesis TG(18:3(9Z,12Z,15Z)/18:3(9Z,12Z,15Z)/20:4(8Z,11Z,14Z,17Z)) (SMP25736); De Novo Triacylglycerol Biosynthesis TG(18:3(9Z,12Z,15Z)/18:3(9Z,12Z,15Z)/20:5(5Z,8Z,11Z,14Z,17Z)) (SMP25737); De Novo Triacylglycerol Biosynthesis TG(18:3(9Z,12Z,15Z)/18:3(9Z,12Z,15Z)/22:5(7Z,10Z,13Z,16Z,19Z)) (SMP16124); De Novo Triacylglycerol Biosynthesis TG(18:3(9Z,12Z,15Z)/18:3(9Z,12Z,15Z)/22:6(4Z,7Z,10Z,13Z,16Z,19Z)) (SMP16125); De Novo Triacylglycerol Biosynthesis TG(18:3(9Z,12Z,15Z)/18:4(6Z,9Z,12Z,15Z)/18:3(9Z,12Z,15Z)) (SMP25738); De Novo Triacylglycerol Biosynthesis TG(18:3(9Z,12Z,15Z)/18:4(6Z,9Z,12Z,15Z)/18:4(6Z,9Z,12Z,15Z)) (SMP25739); De Novo Triacylglycerol Biosynthesis TG(18:3(9Z,12Z,15Z)/18:4(6Z,9Z,12Z,15Z)/20:4(8Z,11Z,14Z,17Z)) (SMP25740); De Novo Triacylglycerol Biosynthesis TG(18:3(9Z,12Z,15Z)/18:4(6Z,9Z,12Z,15Z)/20:5(5Z,8Z,11Z,14Z,17Z)) (SMP25741); De Novo Triacylglycerol Biosynthesis TG(18:3(9Z,12Z,15Z)/18:4(6Z,9Z,12Z,15Z)/22:5(7Z,10Z,13Z,16Z,19Z)) (SMP25742); De Novo Triacylglycerol Biosynthesis TG(18:3(9Z,12Z,15Z)/18:4(6Z,9Z,12Z,15Z)/22:6(4Z,7Z,10Z,13Z,16Z,19Z)) (SMP25743); De Novo Triacylglycerol Biosynthesis TG(18:3(9Z,12Z,15Z)/20:0/18:3(9Z,12Z,15Z)) (SMP25645); De Novo Triacylglycerol Biosynthesis TG(18:3(9Z,12Z,15Z)/20:0/18:4(6Z,9Z,12Z,15Z)) (SMP25646); De Novo Triacylglycerol Biosynthesis TG(18:3(9Z,12Z,15Z)/20:0/20:4(8Z,11Z,14Z,17Z)) (SMP25647); De Novo Triacylglycerol Biosynthesis TG(18:3(9Z,12Z,15Z)/20:0/20:5(5Z,8Z,11Z,14Z,17Z)) (SMP25648); De Novo Triacylglycerol Biosynthesis TG(18:3(9Z,12Z,15Z)/20:0/22:5(7Z,10Z,13Z,16Z,19Z)) (SMP25649); De Novo Triacylglycerol Biosynthesis TG(18:3(9Z,12Z,15Z)/20:0/22:6(4Z,7Z,10Z,13Z,16Z,19Z)) (SMP25650); De Novo Triacylglycerol Biosynthesis TG(18:3(9Z,12Z,15Z)/20:1(11Z)/18:3(9Z,12Z,15Z)) (SMP25682); De Novo Triacylglycerol Biosynthesis TG(18:3(9Z,12Z,15Z)/20:1(11Z)/18:4(6Z,9Z,12Z,15Z)) (SMP25683); De Novo Triacylglycerol Biosynthesis TG(18:3(9Z,12Z,15Z)/20:1(11Z)/20:4(8Z,11Z,14Z,17Z)) (SMP25684); De Novo Triacylglycerol Biosynthesis TG(18:3(9Z,12Z,15Z)/20:1(11Z)/20:5(5Z,8Z,11Z,14Z,17Z)) (SMP25685); De Novo Triacylglycerol Biosynthesis TG(18:3(9Z,12Z,15Z)/20:1(11Z)/22:5(7Z,10Z,13Z,16Z,19Z)) (SMP25686); De Novo Triacylglycerol Biosynthesis TG(18:3(9Z,12Z,15Z)/20:1(11Z)/22:6(4Z,7Z,10Z,13Z,16Z,19Z)) (SMP25687); De Novo Triacylglycerol Biosynthesis TG(18:3(9Z,12Z,15Z)/20:2(11Z,14Z)/18:3(9Z,12Z,15Z)) (SMP33379); De Novo Triacylglycerol Biosynthesis TG(18:3(9Z,12Z,15Z)/20:2(11Z,14Z)/18:4(6Z,9Z,12Z,15Z)) (SMP33380); De Novo Triacylglycerol Biosynthesis TG(18:3(9Z,12Z,15Z)/20:2(11Z,14Z)/20:4(8Z,11Z,14Z,17Z)) (SMP33381); De Novo Triacylglycerol Biosynthesis TG(18:3(9Z,12Z,15Z)/20:2(11Z,14Z)/20:5(5Z,8Z,11Z,14Z,17Z)) (SMP33382); De Novo Triacylglycerol Biosynthesis TG(18:3(9Z,12Z,15Z)/20:2(11Z,14Z)/22:5(7Z,10Z,13Z,16Z,19Z)) (SMP33383); De Novo Triacylglycerol Biosynthesis TG(18:3(9Z,12Z,15Z)/20:2(11Z,14Z)/22:6(4Z,7Z,10Z,13Z,16Z,19Z)) (SMP33384); De Novo Triacylglycerol Biosynthesis TG(18:3(9Z,12Z,15Z)/20:3(5Z,8Z,11Z)/18:3(9Z,12Z,15Z)) (SMP25688); De Novo Triacylglycerol Biosynthesis TG(18:3(9Z,12Z,15Z)/20:3(5Z,8Z,11Z)/18:4(6Z,9Z,12Z,15Z)) (SMP25689); De Novo Triacylglycerol Biosynthesis TG(18:3(9Z,12Z,15Z)/20:3(5Z,8Z,11Z)/20:4(8Z,11Z,14Z,17Z)) (SMP25690); De Novo Triacylglycerol Biosynthesis TG(18:3(9Z,12Z,15Z)/20:3(5Z,8Z,11Z)/20:5(5Z,8Z,11Z,14Z,17Z)) (SMP25691); De Novo Triacylglycerol Biosynthesis TG(18:3(9Z,12Z,15Z)/20:3(5Z,8Z,11Z)/22:5(7Z,10Z,13Z,16Z,19Z)) (SMP25692); De Novo Triacylglycerol Biosynthesis TG(18:3(9Z,12Z,15Z)/20:3(5Z,8Z,11Z)/22:6(4Z,7Z,10Z,13Z,16Z,19Z)) (SMP25693); De Novo Triacylglycerol Biosynthesis TG(18:3(9Z,12Z,15Z)/20:3(8Z,11Z,14Z)/18:3(9Z,12Z,15Z)) (SMP33385); De Novo Triacylglycerol Biosynthesis TG(18:3(9Z,12Z,15Z)/20:3(8Z,11Z,14Z)/18:4(6Z,9Z,12Z,15Z)) (SMP33386); De Novo Triacylglycerol Biosynthesis TG(18:3(9Z,12Z,15Z)/20:3(8Z,11Z,14Z)/20:4(8Z,11Z,14Z,17Z)) (SMP33387); De Novo Triacylglycerol Biosynthesis TG(18:3(9Z,12Z,15Z)/20:3(8Z,11Z,14Z)/20:5(5Z,8Z,11Z,14Z,17Z)) (SMP33388); De Novo Triacylglycerol Biosynthesis TG(18:3(9Z,12Z,15Z)/20:3(8Z,11Z,14Z)/22:5(7Z,10Z,13Z,16Z,19Z)) (SMP33389); De Novo Triacylglycerol Biosynthesis TG(18:3(9Z,12Z,15Z)/20:3(8Z,11Z,14Z)/22:6(4Z,7Z,10Z,13Z,16Z,19Z)) (SMP33390); De Novo Triacylglycerol Biosynthesis TG(18:3(9Z,12Z,15Z)/20:4(5Z,8Z,11Z,14Z)/18:3(9Z,12Z,15Z)) (SMP16126); De Novo Triacylglycerol Biosynthesis TG(18:3(9Z,12Z,15Z)/20:4(5Z,8Z,11Z,14Z)/18:4(6Z,9Z,12Z,15Z)) (SMP25714); De Novo Triacylglycerol Biosynthesis TG(18:3(9Z,12Z,15Z)/20:4(5Z,8Z,11Z,14Z)/20:4(8Z,11Z,14Z,17Z)) (SMP25715); De Novo Triacylglycerol Biosynthesis TG(18:3(9Z,12Z,15Z)/20:4(5Z,8Z,11Z,14Z)/20:5(5Z,8Z,11Z,14Z,17Z)) (SMP16127); De Novo Triacylglycerol Biosynthesis TG(18:3(9Z,12Z,15Z)/20:4(5Z,8Z,11Z,14Z)/22:5(7Z,10Z,13Z,16Z,19Z)) (SMP16128); De Novo Triacylglycerol Biosynthesis TG(18:3(9Z,12Z,15Z)/20:4(5Z,8Z,11Z,14Z)/22:6(4Z,7Z,10Z,13Z,16Z,19Z)) (SMP16129); De Novo Triacylglycerol Biosynthesis TG(18:3(9Z,12Z,15Z)/20:4(8Z,11Z,14Z,17Z)/18:3(9Z,12Z,15Z)) (SMP25744); De Novo Triacylglycerol Biosynthesis TG(18:3(9Z,12Z,15Z)/20:4(8Z,11Z,14Z,17Z)/18:4(6Z,9Z,12Z,15Z)) (SMP25745); De Novo Triacylglycerol Biosynthesis TG(18:3(9Z,12Z,15Z)/20:4(8Z,11Z,14Z,17Z)/20:4(8Z,11Z,14Z,17Z)) (SMP25746); De Novo Triacylglycerol Biosynthesis TG(18:3(9Z,12Z,15Z)/20:4(8Z,11Z,14Z,17Z)/20:5(5Z,8Z,11Z,14Z,17Z)) (SMP25747); De Novo Triacylglycerol Biosynthesis TG(18:3(9Z,12Z,15Z)/20:4(8Z,11Z,14Z,17Z)/22:5(7Z,10Z,13Z,16Z,19Z)) (SMP25748); De Novo Triacylglycerol Biosynthesis TG(18:3(9Z,12Z,15Z)/20:4(8Z,11Z,14Z,17Z)/22:6(4Z,7Z,10Z,13Z,16Z,19Z)) (SMP25749); De Novo Triacylglycerol Biosynthesis TG(18:3(9Z,12Z,15Z)/20:5(5Z,8Z,11Z,14Z,17Z)/18:3(9Z,12Z,15Z)) (SMP25750); De Novo Triacylglycerol Biosynthesis TG(18:3(9Z,12Z,15Z)/20:5(5Z,8Z,11Z,14Z,17Z)/18:4(6Z,9Z,12Z,15Z)) (SMP25751); De Novo Triacylglycerol Biosynthesis TG(18:3(9Z,12Z,15Z)/20:5(5Z,8Z,11Z,14Z,17Z)/20:4(8Z,11Z,14Z,17Z)) (SMP25752); De Novo Triacylglycerol Biosynthesis TG(18:3(9Z,12Z,15Z)/20:5(5Z,8Z,11Z,14Z,17Z)/20:5(5Z,8Z,11Z,14Z,17Z)) (SMP25753); De Novo Triacylglycerol Biosynthesis TG(18:3(9Z,12Z,15Z)/20:5(5Z,8Z,11Z,14Z,17Z)/22:5(7Z,10Z,13Z,16Z,19Z)) (SMP25754); De Novo Triacylglycerol Biosynthesis TG(18:3(9Z,12Z,15Z)/20:5(5Z,8Z,11Z,14Z,17Z)/22:6(4Z,7Z,10Z,13Z,16Z,19Z)) (SMP25755); De Novo Triacylglycerol Biosynthesis TG(18:3(9Z,12Z,15Z)/22:0/18:3(9Z,12Z,15Z)) (SMP25651); De Novo Triacylglycerol Biosynthesis TG(18:3(9Z,12Z,15Z)/22:0/18:4(6Z,9Z,12Z,15Z)) (SMP25652); De Novo Triacylglycerol Biosynthesis TG(18:3(9Z,12Z,15Z)/22:0/20:4(8Z,11Z,14Z,17Z)) (SMP25653); De Novo Triacylglycerol Biosynthesis TG(18:3(9Z,12Z,15Z)/22:0/20:5(5Z,8Z,11Z,14Z,17Z)) (SMP25654); De Novo Triacylglycerol Biosynthesis TG(18:3(9Z,12Z,15Z)/22:0/22:5(7Z,10Z,13Z,16Z,19Z)) (SMP25655); De Novo Triacylglycerol Biosynthesis TG(18:3(9Z,12Z,15Z)/22:0/22:6(4Z,7Z,10Z,13Z,16Z,19Z)) (SMP25656); De Novo Triacylglycerol Biosynthesis TG(18:3(9Z,12Z,15Z)/22:1(13Z)/18:3(9Z,12Z,15Z)) (SMP25694); De Novo Triacylglycerol Biosynthesis TG(18:3(9Z,12Z,15Z)/22:1(13Z)/18:4(6Z,9Z,12Z,15Z)) (SMP25695); De Novo Triacylglycerol Biosynthesis TG(18:3(9Z,12Z,15Z)/22:1(13Z)/20:4(8Z,11Z,14Z,17Z)) (SMP25696); De Novo Triacylglycerol Biosynthesis TG(18:3(9Z,12Z,15Z)/22:1(13Z)/20:5(5Z,8Z,11Z,14Z,17Z)) (SMP25697); De Novo Triacylglycerol Biosynthesis TG(18:3(9Z,12Z,15Z)/22:1(13Z)/22:5(7Z,10Z,13Z,16Z,19Z)) (SMP25698); De Novo Triacylglycerol Biosynthesis TG(18:3(9Z,12Z,15Z)/22:1(13Z)/22:6(4Z,7Z,10Z,13Z,16Z,19Z)) (SMP25699); De Novo Triacylglycerol Biosynthesis TG(18:3(9Z,12Z,15Z)/22:2(13Z,16Z)/18:3(9Z,12Z,15Z)) (SMP25716); De Novo Triacylglycerol Biosynthesis TG(18:3(9Z,12Z,15Z)/22:2(13Z,16Z)/18:4(6Z,9Z,12Z,15Z)) (SMP25717); De Novo Triacylglycerol Biosynthesis TG(18:3(9Z,12Z,15Z)/22:2(13Z,16Z)/20:4(8Z,11Z,14Z,17Z)) (SMP25718); De Novo Triacylglycerol Biosynthesis TG(18:3(9Z,12Z,15Z)/22:2(13Z,16Z)/20:5(5Z,8Z,11Z,14Z,17Z)) (SMP25719); De Novo Triacylglycerol Biosynthesis TG(18:3(9Z,12Z,15Z)/22:2(13Z,16Z)/22:5(7Z,10Z,13Z,16Z,19Z)) (SMP25720); De Novo Triacylglycerol Biosynthesis TG(18:3(9Z,12Z,15Z)/22:2(13Z,16Z)/22:6(4Z,7Z,10Z,13Z,16Z,19Z)) (SMP25721); De Novo Triacylglycerol Biosynthesis TG(18:3(9Z,12Z,15Z)/22:4(7Z,10Z,13Z,16Z)/18:3(9Z,12Z,15Z)) (SMP25722); De Novo Triacylglycerol Biosynthesis TG(18:3(9Z,12Z,15Z)/22:4(7Z,10Z,13Z,16Z)/18:4(6Z,9Z,12Z,15Z)) (SMP25723); De Novo Triacylglycerol Biosynthesis TG(18:3(9Z,12Z,15Z)/22:4(7Z,10Z,13Z,16Z)/20:4(8Z,11Z,14Z,17Z)) (SMP25724); De Novo Triacylglycerol Biosynthesis TG(18:3(9Z,12Z,15Z)/22:4(7Z,10Z,13Z,16Z)/20:5(5Z,8Z,11Z,14Z,17Z)) (SMP25725); De Novo Triacylglycerol Biosynthesis TG(18:3(9Z,12Z,15Z)/22:4(7Z,10Z,13Z,16Z)/22:5(7Z,10Z,13Z,16Z,19Z)) (SMP25726); De Novo Triacylglycerol Biosynthesis TG(18:3(9Z,12Z,15Z)/22:4(7Z,10Z,13Z,16Z)/22:6(4Z,7Z,10Z,13Z,16Z,19Z)) (SMP25727); De Novo Triacylglycerol Biosynthesis TG(18:3(9Z,12Z,15Z)/22:5(4Z,7Z,10Z,13Z,16Z)/18:3(9Z,12Z,15Z)) (SMP25728); De Novo Triacylglycerol Biosynthesis TG(18:3(9Z,12Z,15Z)/22:5(4Z,7Z,10Z,13Z,16Z)/18:4(6Z,9Z,12Z,15Z)) (SMP25729); De Novo Triacylglycerol Biosynthesis TG(18:3(9Z,12Z,15Z)/22:5(4Z,7Z,10Z,13Z,16Z)/20:4(8Z,11Z,14Z,17Z)) (SMP25730); De Novo Triacylglycerol Biosynthesis TG(18:3(9Z,12Z,15Z)/22:5(4Z,7Z,10Z,13Z,16Z)/20:5(5Z,8Z,11Z,14Z,17Z)) (SMP25731); De Novo Triacylglycerol Biosynthesis TG(18:3(9Z,12Z,15Z)/22:5(4Z,7Z,10Z,13Z,16Z)/22:5(7Z,10Z,13Z,16Z,19Z)) (SMP25732); De Novo Triacylglycerol Biosynthesis TG(18:3(9Z,12Z,15Z)/22:5(4Z,7Z,10Z,13Z,16Z)/22:6(4Z,7Z,10Z,13Z,16Z,19Z)) (SMP25733); De Novo Triacylglycerol Biosynthesis TG(18:3(9Z,12Z,15Z)/22:5(7Z,10Z,13Z,16Z,19Z)/18:3(9Z,12Z,15Z)) (SMP25756); De Novo Triacylglycerol Biosynthesis TG(18:3(9Z,12Z,15Z)/22:5(7Z,10Z,13Z,16Z,19Z)/18:4(6Z,9Z,12Z,15Z)) (SMP25757); De Novo Triacylglycerol Biosynthesis TG(18:3(9Z,12Z,15Z)/22:5(7Z,10Z,13Z,16Z,19Z)/20:4(8Z,11Z,14Z,17Z)) (SMP25758); De Novo Triacylglycerol Biosynthesis TG(18:3(9Z,12Z,15Z)/22:5(7Z,10Z,13Z,16Z,19Z)/20:5(5Z,8Z,11Z,14Z,17Z)) (SMP25759); De Novo Triacylglycerol Biosynthesis TG(18:3(9Z,12Z,15Z)/22:5(7Z,10Z,13Z,16Z,19Z)/22:5(7Z,10Z,13Z,16Z,19Z)) (SMP25760); De Novo Triacylglycerol Biosynthesis TG(18:3(9Z,12Z,15Z)/22:5(7Z,10Z,13Z,16Z,19Z)/22:6(4Z,7Z,10Z,13Z,16Z,19Z)) (SMP25761); De Novo Triacylglycerol Biosynthesis TG(18:3(9Z,12Z,15Z)/22:6(4Z,7Z,10Z,13Z,16Z,19Z)/18:3(9Z,12Z,15Z)) (SMP25762); De Novo Triacylglycerol Biosynthesis TG(18:3(9Z,12Z,15Z)/22:6(4Z,7Z,10Z,13Z,16Z,19Z)/18:4(6Z,9Z,12Z,15Z)) (SMP25763); De Novo Triacylglycerol Biosynthesis TG(18:3(9Z,12Z,15Z)/22:6(4Z,7Z,10Z,13Z,16Z,19Z)/20:4(8Z,11Z,14Z,17Z)) (SMP25764); De Novo Triacylglycerol Biosynthesis TG(18:3(9Z,12Z,15Z)/22:6(4Z,7Z,10Z,13Z,16Z,19Z)/20:5(5Z,8Z,11Z,14Z,17Z)) (SMP25765); De Novo Triacylglycerol Biosynthesis TG(18:3(9Z,12Z,15Z)/22:6(4Z,7Z,10Z,13Z,16Z,19Z)/22:5(7Z,10Z,13Z,16Z,19Z)) (SMP25766); De Novo Triacylglycerol Biosynthesis TG(18:3(9Z,12Z,15Z)/22:6(4Z,7Z,10Z,13Z,16Z,19Z)/22:6(4Z,7Z,10Z,13Z,16Z,19Z)) (SMP25767); De Novo Triacylglycerol Biosynthesis TG(18:3(9Z,12Z,15Z)/24:0/18:3(9Z,12Z,15Z)) (SMP25657); De Novo Triacylglycerol Biosynthesis TG(18:3(9Z,12Z,15Z)/24:0/18:4(6Z,9Z,12Z,15Z)) (SMP25658); De Novo Triacylglycerol Biosynthesis TG(18:3(9Z,12Z,15Z)/24:0/20:4(8Z,11Z,14Z,17Z)) (SMP25659); De Novo Triacylglycerol Biosynthesis TG(18:3(9Z,12Z,15Z)/24:0/20:5(5Z,8Z,11Z,14Z,17Z)) (SMP25660); De Novo Triacylglycerol Biosynthesis TG(18:3(9Z,12Z,15Z)/24:0/22:5(7Z,10Z,13Z,16Z,19Z)) (SMP25661); De Novo Triacylglycerol Biosynthesis TG(18:3(9Z,12Z,15Z)/24:0/22:6(4Z,7Z,10Z,13Z,16Z,19Z)) (SMP25662); De Novo Triacylglycerol Biosynthesis TG(18:3(9Z,12Z,15Z)/24:1(15Z)/18:3(9Z,12Z,15Z)) (SMP25700); De Novo Triacylglycerol Biosynthesis TG(18:3(9Z,12Z,15Z)/24:1(15Z)/18:4(6Z,9Z,12Z,15Z)) (SMP25701); De Novo Triacylglycerol Biosynthesis TG(18:3(9Z,12Z,15Z)/24:1(15Z)/20:4(8Z,11Z,14Z,17Z)) (SMP25702); De Novo Triacylglycerol Biosynthesis TG(18:3(9Z,12Z,15Z)/24:1(15Z)/20:5(5Z,8Z,11Z,14Z,17Z)) (SMP25703); De Novo Triacylglycerol Biosynthesis TG(18:3(9Z,12Z,15Z)/24:1(15Z)/22:5(7Z,10Z,13Z,16Z,19Z)) (SMP25704); De Novo Triacylglycerol Biosynthesis TG(18:3(9Z,12Z,15Z)/24:1(15Z)/22:6(4Z,7Z,10Z,13Z,16Z,19Z)) (SMP25705); De Novo Triacylglycerol Biosynthesis TG(18:4(6Z,9Z,12Z,15Z)/14:0/18:4(6Z,9Z,12Z,15Z)) (SMP25768); De Novo Triacylglycerol Biosynthesis TG(18:4(6Z,9Z,12Z,15Z)/14:0/20:4(8Z,11Z,14Z,17Z)) (SMP25769); De Novo Triacylglycerol Biosynthesis TG(18:4(6Z,9Z,12Z,15Z)/14:0/20:5(5Z,8Z,11Z,14Z,17Z)) (SMP25770); De Novo Triacylglycerol Biosynthesis TG(18:4(6Z,9Z,12Z,15Z)/14:0/22:5(7Z,10Z,13Z,16Z,19Z)) (SMP25771); De Novo Triacylglycerol Biosynthesis TG(18:4(6Z,9Z,12Z,15Z)/14:0/22:6(4Z,7Z,10Z,13Z,16Z,19Z)) (SMP25772); De Novo Triacylglycerol Biosynthesis TG(18:4(6Z,9Z,12Z,15Z)/14:1(9Z)/18:4(6Z,9Z,12Z,15Z)) (SMP25803); De Novo Triacylglycerol Biosynthesis TG(18:4(6Z,9Z,12Z,15Z)/14:1(9Z)/20:4(8Z,11Z,14Z,17Z)) (SMP25804); De Novo Triacylglycerol Biosynthesis TG(18:4(6Z,9Z,12Z,15Z)/14:1(9Z)/20:5(5Z,8Z,11Z,14Z,17Z)) (SMP25805); De Novo Triacylglycerol Biosynthesis TG(18:4(6Z,9Z,12Z,15Z)/14:1(9Z)/22:5(7Z,10Z,13Z,16Z,19Z)) (SMP25806); De Novo Triacylglycerol Biosynthesis TG(18:4(6Z,9Z,12Z,15Z)/14:1(9Z)/22:6(4Z,7Z,10Z,13Z,16Z,19Z)) (SMP25807); De Novo Triacylglycerol Biosynthesis TG(18:4(6Z,9Z,12Z,15Z)/15:0/18:4(6Z,9Z,12Z,15Z)) (SMP25773); De Novo Triacylglycerol Biosynthesis TG(18:4(6Z,9Z,12Z,15Z)/15:0/20:4(8Z,11Z,14Z,17Z)) (SMP25774); De Novo Triacylglycerol Biosynthesis TG(18:4(6Z,9Z,12Z,15Z)/15:0/20:5(5Z,8Z,11Z,14Z,17Z)) (SMP25775); De Novo Triacylglycerol Biosynthesis TG(18:4(6Z,9Z,12Z,15Z)/15:0/22:5(7Z,10Z,13Z,16Z,19Z)) (SMP25776); De Novo Triacylglycerol Biosynthesis TG(18:4(6Z,9Z,12Z,15Z)/15:0/22:6(4Z,7Z,10Z,13Z,16Z,19Z)) (SMP25777); De Novo Triacylglycerol Biosynthesis TG(18:4(6Z,9Z,12Z,15Z)/16:0/18:4(6Z,9Z,12Z,15Z)) (SMP25778); De Novo Triacylglycerol Biosynthesis TG(18:4(6Z,9Z,12Z,15Z)/16:0/20:4(8Z,11Z,14Z,17Z)) (SMP25779); De Novo Triacylglycerol Biosynthesis TG(18:4(6Z,9Z,12Z,15Z)/16:0/20:5(5Z,8Z,11Z,14Z,17Z)) (SMP25780); De Novo Triacylglycerol Biosynthesis TG(18:4(6Z,9Z,12Z,15Z)/16:0/22:5(7Z,10Z,13Z,16Z,19Z)) (SMP25781); De Novo Triacylglycerol Biosynthesis TG(18:4(6Z,9Z,12Z,15Z)/16:0/22:6(4Z,7Z,10Z,13Z,16Z,19Z)) (SMP25782); De Novo Triacylglycerol Biosynthesis TG(18:4(6Z,9Z,12Z,15Z)/16:1(9Z)/18:4(6Z,9Z,12Z,15Z)) (SMP25808); De Novo Triacylglycerol Biosynthesis TG(18:4(6Z,9Z,12Z,15Z)/16:1(9Z)/20:4(8Z,11Z,14Z,17Z)) (SMP25809); De Novo Triacylglycerol Biosynthesis TG(18:4(6Z,9Z,12Z,15Z)/16:1(9Z)/20:5(5Z,8Z,11Z,14Z,17Z)) (SMP25810); De Novo Triacylglycerol Biosynthesis TG(18:4(6Z,9Z,12Z,15Z)/16:1(9Z)/22:5(7Z,10Z,13Z,16Z,19Z)) (SMP25811); De Novo Triacylglycerol Biosynthesis TG(18:4(6Z,9Z,12Z,15Z)/16:1(9Z)/22:6(4Z,7Z,10Z,13Z,16Z,19Z)) (SMP25812); De Novo Triacylglycerol Biosynthesis TG(18:4(6Z,9Z,12Z,15Z)/18:0/18:4(6Z,9Z,12Z,15Z)) (SMP25783); De Novo Triacylglycerol Biosynthesis TG(18:4(6Z,9Z,12Z,15Z)/18:0/20:4(8Z,11Z,14Z,17Z)) (SMP25784); De Novo Triacylglycerol Biosynthesis TG(18:4(6Z,9Z,12Z,15Z)/18:0/20:5(5Z,8Z,11Z,14Z,17Z)) (SMP25785); De Novo Triacylglycerol Biosynthesis TG(18:4(6Z,9Z,12Z,15Z)/18:0/22:5(7Z,10Z,13Z,16Z,19Z)) (SMP25786); De Novo Triacylglycerol Biosynthesis TG(18:4(6Z,9Z,12Z,15Z)/18:0/22:6(4Z,7Z,10Z,13Z,16Z,19Z)) (SMP25787); De Novo Triacylglycerol Biosynthesis TG(18:4(6Z,9Z,12Z,15Z)/18:1(11Z)/18:4(6Z,9Z,12Z,15Z)) (SMP25813); De Novo Triacylglycerol Biosynthesis TG(18:4(6Z,9Z,12Z,15Z)/18:1(11Z)/20:4(8Z,11Z,14Z,17Z)) (SMP25814)